84521.17 (emmamglass/ProbioticsAndWomensHealth): Peptidoglycan biosynthesis
Organism: Dolosicoccus paucivorans
6 reactions and 8 genes.
The model file names no subsystems; reactions are grouped by the subsystem or pathway that their identifiers have in BiGG, VMH, KEGG or MetaCyc, so a group may be only a fragment of its pathway.
Gene identifiers with a prefix, such as halk:CUU95_12670, appear to be sequence matches in KEGG and can belong to other species.

1. Udp-N-Acetylmuramoyl-L-Alanyl-D-Glutamyl-L-Lysine:Alanyl-D-Alanine Ligase (Adp-Forming) (rxn03140_c), EC 6.3.2.10
   UDP-N-acetylmuramoyl-L-alanyl-D-glutamyl-L-lysine + ATP + Ala-Ala ⇌ UDP-N-acetylmuramoyl-L-alanyl-D-glutamyl-L-lysyl-D-alanyl-D-alanine + ADP + Phosphate + H+  (cytosol)
   Genes: halk:CUU95_12670 or mmc:Mmcs_4665 or adc:FOC79_06515 or slac:SKTS_14590

2. Undecaprenyl-diphosphate phosphohydrolase (rxn03901_c), EC 3.6.1.27
   Bactoprenyl diphosphate + H2O → Phosphate + 2 H+ + Undecaprenylphosphate  (cytosol)
   Genes: lmn:LM5578_1770 or adc:FOC79_01530

3. Udpmurac(Oyl-L-Ala-D-Gamma-Glu-L-Lys-D-Ala-D-Ala):Undecaprenyl-Phosphate Phospho-N-Acetylmuramoyl-Pentapeptide-Transferase (rxn03903_c), EC 2.7.8.13
   UDPMurAc(oyl-L-Ala-D-gamma-Glu-L-Lys-D-Ala-D-Ala) + Undecaprenylphosphate ⇌ MurAc(oyl-L-Ala-D-gamma-Glu-L-Lys-D-Ala-D-Ala)-diphospho- undecaprenol + UMP  (cytosol)
   Genes: adc:FOC79_01180

4. Udp-N-Acetylmuramoyl-L-Alanyl-Gamma-D-Glutamyl-Meso-2,6-Diaminopimeloyl-D-Alanyl-D-Alanine:Undecaprenyl-Phosphate Phospho-N-Acetylmuramoyl-Pentapeptide-Transferase (rxn03904_c), EC 2.7.8.13
   Undecaprenylphosphate + UDP-N-acetylmuramoyl-L-alanyl-D-glutamyl-6-carboxy-L-lysyl-D-alanyl- D-alanine ⇌ Undecaprenyl-diphospho-N-acetylmuramoyl-L-alanyl-D-glutamyl-meso-2-6-diaminopimeloyl-D-alanyl-D-alanine + UMP  (cytosol)
   Genes: adc:FOC79_01180

5. Udp-N-Acetyl-D-Glucosamine:Undecaprenyl-Diphospho-N-Acetylmuramoyl-L-Alanyl-Gamma-D-Glutamyl-Meso-2,6-Diaminopimeloyl-D-Alanyl-D-Alanine 4-Beta-N-Acetylglucosaminlytransferase (rxn03408_c), EC 2.4.1.227
   Undecaprenyl-diphospho-N-acetylmuramoyl-L-alanyl-D-glutamyl-meso-2-6-diaminopimeloyl-D-alanyl-D-alanine + UDP-N-acetylglucosamine ⇌ Undecaprenyl-diphospho-N-acetylmuramoyl--N-acetylglucosamine-L-ala-D-glu-meso-2-6-diaminopimeloyl-D-ala-D-ala + UDP  (cytosol)
   Genes: adc:FOC79_01170

6. Udp-N-Acetyl-D-Glucosamine:N-Acetyl-Alpha-D-Muramyl(Oyl-L-Ala-Gamma-D-Glu-L-Lys-D-Ala-D-Ala)-Diphosphoundecaprenol 4-Beta-N-Acetylglucosaminlytransferase (rxn03933_c), EC 2.4.1.227
   UDP-N-acetylglucosamine + MurAc(oyl-L-Ala-D-gamma-Glu-L-Lys-D-Ala-D-Ala)-diphospho- undecaprenol ⇌ Undecaprenyl-diphospho-N-acetylmuramoyl-(N-acetylglucosamine)-L-alanyl-gamma-D-glutamyl-L-lysyl-D-alanyl-D-alanine + UDP  (cytosol)
   Genes: adc:FOC79_01170